Cardiolipin Biosynthesis CL(i-12:0/a-25:0/a-15:0/a-15:0)[rac] (SMP0371690)

Organism: Homo sapiens
Category: Metabolite Pathway / Metabolic

Description
Cardiolipin (CL) is an important component of the inner mitochondrial membrane where it constitutes about 20% of the total lipid composition. It is essential for the optimal function of numerous enzymes that are involved in mitochondrial energy metabolism (Wikipedia). Cardiolipin biosynthesis occurs mainly in the mitochondria, but there also exists an alternative synthesis route for CDP-diacylglycerol that takes place in the endoplasmic reticulum. This second route may supplement this pathway. All membrane-localized enzymes are coloured dark green in the image. First, dihydroxyacetone phosphate (or glycerone phosphate) from glycolysis is used by the cytosolic enzyme glycerol-3-phosphate dehydrogenase [NAD(+)] to synthesize sn-glycerol 3-phosphate. Second, the mitochondrial outer membrane enzyme glycerol-3-phosphate acyltransferase esterifies an acyl-group to the sn-1 position of sn-glycerol 3-phosphate to form 1-acyl-sn-glycerol 3-phosphate (lysophosphatidic acid or LPA). Third, the enzyme 1-acyl-sn-glycerol-3-phosphate acyltransferase converts LPA into phosphatidic acid (PA or 1,2-diacyl-sn-glycerol 3-phosphate) by esterifying an acyl-group to the sn-2 position of the glycerol backbone. PA is then transferred to the inner mitochondrial membrane to continue cardiolipin synthesis. Fourth, magnesium-dependent phosphatidate cytidylyltransferase catalyzes the conversion of PA into CDP-diacylglycerol. Fifth, CDP-diacylglycerol--glycerol-3-phosphate 3-phosphatidyltransferase synthesizes phosphatidylglycerophosphate (PGP). Sixth, phosphatidylglycerophosphatase and protein-tyrosine phosphatase dephosphorylates PGP to form phosphatidylglycerol (PG). Last, cardiolipin synthase catalyzes the synthesis of cardiolipin by transferring a phosphatidyl group from a second CDP-diacylglycerol to PG. It requires a divalent metal cation cofactor.

Reactions among these elements
1. Dihydroxyacetone phosphate + NADH => Glycerol 3-phosphate + NAD; catalyst: Glycerol-3-phosphate dehydrogenase [NAD(+)], cytoplasmic (GPD1)
2. Isododecanoyl-CoA + Glycerol 3-phosphate => Coenzyme A + LysoPA(i-12:0/0:0); catalyst: Glycerol-3-phosphate acyltransferase (GPAM)
3. LysoPA(i-12:0/0:0) + Anteisopentacosanoyl-CoA => PA(i-12:0/a-25:0) + Coenzyme A; catalyst: 1-Acyl-sn-glycerol-3-phosphate acyltransferase epsilon (AGPAT5)
4. Cytidine triphosphate + PA(i-12:0/a-25:0) => Pyrophosphate + CDP-DG(i-12:0/a-25:0); catalyst: Phosphatidate cytidylyltransferase 2 (CDS2)
5. CDP-DG(i-12:0/a-25:0) + Glycerol 3-phosphate => PGP(i-12:0/a-25:0) + Cytidine monophosphate; catalyst: CDP-diacylglycerol--glycerol-3-phosphate 3-phosphatidyltransferase, mitochondrial (PGS1)

Proteins
Glycerol-3-phosphate dehydrogenase [NAD(+)], cytoplasmic (GPD1, P21695); 1-Acyl-sn-glycerol-3-phosphate acyltransferase epsilon (AGPAT5, Q9NUQ2); Phosphatidate cytidylyltransferase 2 (CDS2, O95674); CDP-diacylglycerol--glycerol-3-phosphate 3-phosphatidyltransferase, mitochondrial (PGS1, Q32NB8); Phosphatidylglycerophosphatase and protein-tyrosine phosphatase 1 (PTPMT1, Q8WUK0); Cardiolipin synthase (CRLS1, Q9UJA2); Glycerol-3-phosphate acyltransferase

Genes in the diagram
GPAM

Metabolites
Anteisopentacosanoyl-CoA; CDP-DG(a-15:0/a-15:0); CDP-DG(i-12:0/a-25:0); Coenzyme A; Cytidine monophosphate; Cytidine triphosphate; Dihydroxyacetone phosphate; Glycerol 3-phosphate; Hydrogen Ion; Isododecanoyl-CoA; LysoPA(i-12:0/0:0); NAD; NADH; PA(i-12:0/a-25:0); PG(16:0/16:0); PGP(i-12:0/a-25:0); Phosphate; Pyrophosphate; Water

References
PMID 16678169, PMID 21173190, PMID 22409430, PMID 16460752, PMID 24549054, PMID 7772607, PMID 14702039, PMID 17974005